A KEGG organism pathway
Organism: Xanthomonas citri pv. fuscans (Prokaryotes > Bacteria > other Gammaproteobacteria > Xanthomonas)
The steps and any description are KEGG's general ones. This genome's genes are matched to them by orthology.

Reaction sequence 1:
1) D-Fructose 6-phosphate => D-Glucosamine 6-phosphate. L-Glutamine + D-Fructose 6-phosphate <=> L-Glutamate + D-Glucosamine 6-phosphate (R00768, EC 2.6.1.16). Catalysed by glutamine---fructose-6-phosphate transaminase (isomerizing): nagBII (XFF4834R_chr07220), glmS (XFF4834R_chr35330).
2) D-Glucosamine 6-phosphate <=> alpha-D-Glucosamine 1-phosphate. alpha-D-Glucosamine 1-phosphate <=> D-Glucosamine 6-phosphate (R02060, EC 5.4.2.10). Catalysed by phosphoglucosamine mutase: glmM (XFF4834R_chr27100).
3) alpha-D-Glucosamine 1-phosphate => N-Acetyl-alpha-D-glucosamine 1-phosphate. Acetyl-CoA + alpha-D-Glucosamine 1-phosphate <=> CoA + N-Acetyl-alpha-D-glucosamine 1-phosphate (R05332, EC 2.3.1.157). Catalysed by bifunctional UDP-N-acetylglucosamine pyrophosphorylase / glucosamine-1-phosphate N-acetyltransferase: glmU (XFF4834R_chr35410).
4) N-Acetyl-alpha-D-glucosamine 1-phosphate => UDP-N-acetyl-alpha-D-glucosamine. UTP + N-Acetyl-alpha-D-glucosamine 1-phosphate <=> Diphosphate + UDP-N-acetyl-alpha-D-glucosamine (R00416, EC 2.7.7.23). Catalysed by bifunctional UDP-N-acetylglucosamine pyrophosphorylase / glucosamine-1-phosphate N-acetyltransferase: glmU.
5) UDP-N-acetyl-alpha-D-glucosamine => UDP-N-acetyl-3-(1-carboxyvinyl)-D-glucosamine. Phosphoenolpyruvate + UDP-N-acetyl-alpha-D-glucosamine <=> UDP-N-acetyl-3-(1-carboxyvinyl)-D-glucosamine + Orthophosphate (R00660, EC 2.5.1.7). Catalysed by UDP-N-acetylglucosamine 1-carboxyvinyltransferase: murA (XFF4834R_chr16740).
6) UDP-N-acetyl-3-(1-carboxyvinyl)-D-glucosamine => UDP-N-acetylmuramate. UDP-N-acetylmuramate + NAD+ <=> UDP-N-acetyl-3-(1-carboxyvinyl)-D-glucosamine + NADH + H+ (R03191, EC 1.3.1.98). Catalysed by UDP-N-acetylmuramate dehydrogenase: murB (XFF4834R_chr19330). Alternatively: UDP-N-acetylmuramate + NADP+ <=> UDP-N-acetyl-3-(1-carboxyvinyl)-D-glucosamine + NADPH + H+ (R03192, EC 1.3.1.98). Catalysed by UDP-N-acetylmuramate dehydrogenase: murB.

Reaction sequence 2:
1) 1,6-Anhydro-N-acetyl-beta-muramate => N-Acetylmuramic acid 6-phosphate. ATP + 1,6-Anhydro-N-acetyl-beta-muramate + H2O <=> ADP + N-Acetylmuramic acid 6-phosphate (R12755, EC 2.7.1.170). Catalysed by anhydro-N-acetylmuramic acid kinase: anmK (XFF4834R_chr37860).
2) N-Acetylmuramic acid 6-phosphate => N-Acetylmuramate. N-Acetylmuramic acid 6-phosphate + H2O <=> N-Acetylmuramate + Orthophosphate (R11785, EC 3.1.3.105). Catalysed by N-acetyl-D-muramate 6-phosphate phosphatase: XFF4834R_chr23870.
3) N-Acetylmuramate => N-Acetylmuramic acid alpha-1-phosphate. N-Acetylmuramate + ATP <=> N-Acetylmuramic acid alpha-1-phosphate + ADP (R11024, EC 2.7.1.221). Catalysed by N-acetylmuramate 1-kinase: XFF4834R_chr16860.
4) N-Acetylmuramic acid alpha-1-phosphate => UDP-N-acetylmuramate. N-Acetylmuramic acid alpha-1-phosphate + UTP <=> UDP-N-acetylmuramate + Diphosphate (R11025, EC 2.7.7.99). Catalysed by N-acetyl-alpha-D-muramate 1-phosphate uridylyltransferase: XFF4834R_chr16850.

Reaction sequence 3:
1) alpha-D-Glucose => alpha-D-Glucose 6-phosphate. ATP + alpha-D-Glucose <=> ADP + alpha-D-Glucose 6-phosphate (R01786, EC 2.7.1.2). Catalysed by glucokinase: nagKIIB (XFF4834R_chr15120), nagKIIA (XFF4834R_chr15640), glk (XFF4834R_chr21750).
2) alpha-D-Glucose 6-phosphate <=> D-Glucose 1-phosphate. D-Glucose 1-phosphate <=> alpha-D-Glucose 6-phosphate (R00959, EC 5.4.2.2). Catalysed by phosphomannomutase / phosphoglucomutase: xanA (XFF4834R_chr34730), XFF4834R_chr38000.
3) D-Glucose 1-phosphate <=> UDP-glucose. UTP + D-Glucose 1-phosphate <=> Diphosphate + UDP-glucose (R00289, EC 2.7.7.9). Catalysed by UTP--glucose-1-phosphate uridylyltransferase: galU (XFF4834R_chr22950).

Reaction sequence 4:
1) D-Fructose 6-phosphate <=> D-Mannose 6-phosphate. D-Mannose 6-phosphate <=> D-Fructose 6-phosphate (R00772, EC 5.3.1.8). Catalysed by mannose-1-phosphate guanylyltransferase / mannose-6-phosphate isomerase: xanB (XFF4834R_chr34740).
2) D-Mannose 6-phosphate <=> D-Mannose 1-phosphate (R01818, EC 5.4.2.8). Catalysed by phosphomannomutase / phosphoglucomutase: xanA, XFF4834R_chr38000.
3) D-Mannose 1-phosphate <=> GDP-mannose. GTP + D-Mannose 1-phosphate <=> Diphosphate + GDP-mannose (R00885, EC 2.7.7.13). Catalysed by mannose-1-phosphate guanylyltransferase / mannose-6-phosphate isomerase: xanB.

Reaction sequence 5:
1) UDP-glucose => UDP-glucuronate. UDP-glucose + H2O + 2 NAD+ <=> UDP-glucuronate + 2 NADH + 2 H+ (R00286, EC 1.1.1.22). Catalysed by UDPglucose 6-dehydrogenase: ugd (XFF4834R_chr29620), ugd2 (XFF4834R_chr34750).
2) UDP-glucuronate <=> UDP-D-galacturonate (R01385, EC 5.1.3.6). Catalysed by UDP-glucuronate 4-epimerase: XFF4834R_chr37960.

Reaction sequence 6:
1) UDP-glucose <=> UDP-alpha-D-galactose (R00291, EC 5.1.3.2). Catalysed by UDP-glucose 4-epimerase: galE (XFF4834R_chr36310).
2) UDP-alpha-D-galactose <=> UDP-alpha-D-galactofuranose (R00505, EC 5.4.99.9). Catalysed by UDP-galactopyranose mutase: glf (XFF4834R_chr36330).

Further reactions:
  N-Acetyl-D-glucosamine 6-phosphate => D-Glucosamine 6-phosphate. N-Acetyl-D-glucosamine 6-phosphate + H2O <=> D-Glucosamine 6-phosphate + Acetate (R02059, EC 3.5.1.25). Catalysed by N-acetylglucosamine-6-phosphate deacetylase: nagA (XFF4834R_chr07230).
  N-Acetyl-D-glucosamine => N-Acetyl-alpha-D-glucosamine 1-phosphate. N-Acetyl-D-glucosamine + ATP <=> N-Acetyl-alpha-D-glucosamine 1-phosphate + ADP (R08968, EC 2.7.1.162, 2.7.1.-). Catalysed by N-acetylmuramate 1-kinase: XFF4834R_chr16860.
  Chitobiose => N-Acetyl-D-glucosamine. Chitobiose + H2O <=> 2 N-Acetyl-D-glucosamine (R00022, EC 3.2.1.52). Catalysed by beta-N-acetylhexosaminidase: nagZ (XFF4834R_chr31670); hexosaminidase: XFF4834R_chr15590.
  alpha-D-Glucose 6-phosphate <=> beta-D-Fructose 6-phosphate (R02740, EC 5.3.1.9). Catalysed by glucose-6-phosphate isomerase: XFF4834R_chr19180.
  alpha-D-Glucose 6-phosphate <=> D-Fructose 6-phosphate (R13199, EC 5.3.1.9). Catalysed by glucose-6-phosphate isomerase: XFF4834R_chr19180.
  D-Glucose 1-phosphate => dTDP-glucose. dTTP + D-Glucose 1-phosphate <=> Diphosphate + dTDP-glucose (R02328, EC 2.7.7.24). Catalysed by glucose-1-phosphate thymidylyltransferase: rmlA (XFF4834R_chr34780).
  1,4-beta-D-Xylan => D-Xylose. D-Xylose + 1,4-beta-D-Xylan <=> 1,4-beta-D-Xylan + H2O (R01433, EC 3.2.1.37). Catalysed by xylan 1,4-beta-xylosidase: xynB3 (XFF4834R_chr39240), xynB1 (XFF4834R_chr41050).
  UDP-L-arabinose <=> UDP-L-arabinofuranose (R09009, EC 5.4.99.9). Catalysed by UDP-galactopyranose mutase: glf.
  Arabinan => L-Arabinose. Arabinan + H2O <=> Arabinan + L-Arabinose (R01762, EC 3.2.1.55). Catalysed by alpha-L-arabinofuranosidase: XFF4834R_chr32490.
  D-Mannose => D-Mannose 6-phosphate. Protein N(pi)-phospho-L-histidine + D-Mannose <=> Protein histidine + D-Mannose 6-phosphate (R02630, EC 2.7.1.191). Catalysed by mannose PTS system EIIA component: XFF4834R_chr16610.
  D-Fructose => D-Fructose 6-phosphate. ATP + D-Fructose <=> ADP + D-Fructose 6-phosphate (R00760, EC 2.7.1.4). Catalysed by fructokinase: scrK (XFF4834R_chr29560).

Name of this pathway: Amino sugar and nucleotide sugar metabolism - Xanthomonas citri pv. fuscans
KEGG pathway xfu00520
Class: Metabolism > Glycan biosynthesis and metabolism

Modules complete in this genome:
  UDP-Glc biosynthesis, Glc => UDP-Glc (M00549)
  UDP-GlcNAc biosynthesis, prokaryotes, Fru-6P => UDP-GlcNAc (M00909)
  UDP-MurNAc biosynthesis, Fru-6P => UDP-MurNAc (M00995)
  UDP-GlcA/GalA biosynthesis, UDP-Glc => UDP-GlcA => UDP-GalA (M00999)
  UDP-MurNAc biosynthesis, anhMurNAc => UDP-MurNAc (M00996)
  UDP-Galf biosynthesis, UDP-Glc => UDP-Galf (M01004)
  GDP-Man biosynthesis, Fru-6P => GDP-Man (M01000)
